# RNA polymerase - Streptococcus pyogenes M1 GAS (serotype M1)
KEGG pathway spy03020
Organism: Streptococcus pyogenes M1 GAS (serotype M1) (Prokaryotes > Bacteria > Bacilli > Streptococcus)
The steps and any description are KEGG's general ones. This genome's genes are matched to them by orthology.
Class: Genetic Information Processing > Transcription

## Genes
  rpoB (SPy_0098): putative DNA-dependent RNA polymerase subunit beta [K03043; EC 2.7.7.6]
  rpoC (SPy_0099): DNA-dependent RNA polymerase, B' subunit [K03046; EC 2.7.7.6]
  rpoA (SPy_0080): DNA-directed RNA polymerase alpha subunit [K03040; EC 2.7.7.6]
  SPy_1630: conserved hypothetical protein [K03060; EC 2.7.7.6]
  rpoE (SPy_1895): putative DNA-directed RNA polymerase (delta subunit) [K03048]
